Glycerophospholipid metabolism in an organism or community that the file does not name
Subsystem of draft (petemeng/metagenomics-best-practices), a genome-scale metabolic model of an organism or community that the file does not name. It holds 87 reactions and 11 genes.
The model file names no subsystems; reactions are grouped by the subsystem or pathway that their identifiers have in BiGG, VMH, KEGG or MetaCyc, so a group may be only a fragment of its pathway.

1. 2-acyl-glycerophospho-ethanolamine acyltransferase (n-C18:0) (2AGPEAT180), EC 2.3.1.40
   2-Acyl-sn-glycero-3-phosphoethanolamine (n-C18:0) + ATP + Octadecanoate (n-C18:0) -> AMP + Phosphatidylethanolamine (dioctadecanoyl, n-C18:0) + Diphosphate  (cytosol)

2. 2-acyl-glycerophospho-ethanolamine acyltransferase (n-C18:1) (2AGPEAT181)
   2-Acyl-sn-glycero-3-phosphoethanolamine (n-C18:1) + ATP + Octadecenoate (n-C18:1) -> AMP + Phosphatidylethanolamine (dioctadec-11-enoyl, n-C18:1) + Diphosphate  (cytosol)

3. Acyl-(acyl carrier protein):phosphate acyltransferase (C12:0) (ACPPAT120)
   Dodecanoyl-ACP (n-C12:0ACP) + H+ + Phosphate -> Acyl carrier protein + Dodecanoly-phosphate (n-C12:0)  (cytosol)
   Genes: TRUNC_070__k141_45374_19 or (TRUNC_070__k141_45374_14 and TRUNC_070__k141_45374_19)

4. Acyl-phosphate:glycerol-3-phosphate acyltransferase (C12:0) (APG3PAT120)
   Dodecanoly-phosphate (n-C12:0) + Glycerol 3-phosphate -> 1-dodecanoyl-sn-glycerol 3-phosphate + H+ + Phosphate  (cytosol)
   Genes: TRUNC_070__k141_33473_36

5. 1-tetradecanoyl-sn-glycerol 3-phosphate O-acyltransferase (n-C12:0) (AGPAT120), EC 2.3.1.51
   1-dodecanoyl-sn-glycerol 3-phosphate + Dodecanoyl-ACP (n-C12:0ACP) -> Acyl carrier protein + 1,2-didodecanoyl-sn-glycerol 3-phosphate  (cytosol)

6. CDP-diacylglycerol synthetase (n-C12:0) (DASYN120), EC 2.7.7.41
   CTP + H+ + 1,2-didodecanoyl-sn-glycerol 3-phosphate -> CDP-1,2-didodecanoylglycerol + Diphosphate  (cytosol)
   Genes: TRUNC_070__k141_38121_28

7. Phosphatidylglycerol synthase (n-C12:0) (PGSA120), EC 2.7.8.5
   CDP-1,2-didodecanoylglycerol + Glycerol 3-phosphate -> CMP + H+ + Phosphatidylglycerophosphate (didodecanoyl, n-C12:0)  (cytosol)

8. Phosphatidylglycerol phosphate phosphatase (n-C14:0) (PGPP120), EC 3.1.3.27
   H2O + Phosphatidylglycerophosphate (didodecanoyl, n-C12:0) -> Phosphatidylglycerol (didodecanoyl, n-C12:0) + Phosphate  (cytosol)
   Genes: TRUNC_070__k141_20443_25

9. Phosphatidylserine syntase (n-C12:0) (PSSA120), EC 2.7.8.8
   CDP-1,2-didodecanoylglycerol + L-Serine -> CMP + H+ + Phosphatidylserine (didodecanoyl, n-C12:0)  (cytosol)
   Genes: TRUNC_070__k141_10972_24

10. Phosphatidylserine decarboxylase (n-C12:0) (PSD120), EC 4.1.1.65
   H+ + Phosphatidylserine (didodecanoyl, n-C12:0) -> CO2 + Phosphatidylethanolamine (didodecanoyl, n-C12:0)  (cytosol)
   Genes: TRUNC_070__k141_10972_23

11. Acyl-(acyl carrier protein):phosphate acyltransferase (C14:1) (ACPPAT141)
   H+ + Phosphate + Cis-tetradec-7-enoyl-[acyl-carrier protein] (n-C14:1) -> Acyl carrier protein + Tetradecanoyl-phosphate (n-C14:1)  (cytosol)
   Genes: TRUNC_070__k141_45374_19 or (TRUNC_070__k141_45374_14 and TRUNC_070__k141_45374_19)

12. Acyl-phosphate:glycerol-3-phosphate acyltransferase (C14:1) (APG3PAT141)
   Glycerol 3-phosphate + Tetradecanoyl-phosphate (n-C14:1) -> 1-tetradec-7-enoyl-sn-glycerol 3-phosphate + H+ + Phosphate  (cytosol)
   Genes: TRUNC_070__k141_33473_36

13. 1-tetradec-7-enoyl-sn-glycerol 3-phosphate O-acyltransferase (n-C14:1) (AGPAT141), EC 2.3.1.51
   1-tetradec-7-enoyl-sn-glycerol 3-phosphate + Cis-tetradec-7-enoyl-[acyl-carrier protein] (n-C14:1) -> Acyl carrier protein + 1,2-ditetradec-7-enoyl-sn-glycerol 3-phosphate  (cytosol)

14. CDP-diacylglycerol synthetase (n-C14:1) (DASYN141), EC 2.7.7.41
   CTP + H+ + 1,2-ditetradec-7-enoyl-sn-glycerol 3-phosphate -> CDP-1,2-ditetradec-7-enoylglycerol + Diphosphate  (cytosol)
   Genes: TRUNC_070__k141_38121_28

15. Phosphatidylglycerol synthase (n-C14:1) (PGSA141)
   CDP-1,2-ditetradec-7-enoylglycerol + Glycerol 3-phosphate -> CMP + H+ + Phosphatidylglycerophosphate (ditetradec-7-enoyl, n-C14:1)  (cytosol)

16. Phosphatidylglycerol phosphate phosphatase (n-C14:1) (PGPP141)
   H2O + Phosphatidylglycerophosphate (ditetradec-7-enoyl, n-C14:1) -> Phosphatidylglycerol (ditetradec-7-enoyl, n-C14:1) + Phosphate  (cytosol)
   Genes: TRUNC_070__k141_20443_25

17. Phosphatidylserine syntase (n-C14:1) (PSSA141)
   CDP-1,2-ditetradec-7-enoylglycerol + L-Serine -> CMP + H+ + Phosphatidylserine (ditetradec-7-enoyl, n-C14:1)  (cytosol)
   Genes: TRUNC_070__k141_10972_24

18. Phosphatidylserine decarboxylase (n-C14:1) (PSD141)
   H+ + Phosphatidylserine (ditetradec-7-enoyl, n-C14:1) -> CO2 + Phosphatidylethanolamine (ditetradec-7-enoyl, n-C14:1)  (cytosol)
   Genes: TRUNC_070__k141_10972_23

19. Acyl-(acyl carrier protein):phosphate acyltransferase (C16:1) (ACPPAT161)
   H+ + Cis-hexadec-9-enoyl-[acyl-carrier protein] (n-C16:1) + Phosphate -> Acyl carrier protein + Hexadecanoyl-phosphate (n-C16:1)  (cytosol)
   Genes: TRUNC_070__k141_45374_19 or (TRUNC_070__k141_45374_14 and TRUNC_070__k141_45374_19)

20. Acyl-phosphate:glycerol-3-phosphate acyltransferase (C16:1) (APG3PAT161)
   Glycerol 3-phosphate + Hexadecanoyl-phosphate (n-C16:1) -> 1-hexadec-9-enoyl-sn-glycerol 3-phosphate + H+ + Phosphate  (cytosol)
   Genes: TRUNC_070__k141_33473_36

21. 1-hexadec-7-enoyl-sn-glycerol 3-phosphate O-acyltransferase (n-C16:1) (AGPAT161), EC 2.3.1.51
   1-hexadec-9-enoyl-sn-glycerol 3-phosphate + Cis-hexadec-9-enoyl-[acyl-carrier protein] (n-C16:1) -> Acyl carrier protein + 1,2-dihexadec-9-enoyl-sn-glycerol 3-phosphate  (cytosol)

22. CDP-diacylglycerol synthetase (n-C16:1) (DASYN161), EC 2.7.7.41
   CTP + H+ + 1,2-dihexadec-9-enoyl-sn-glycerol 3-phosphate -> CDP-1,2-dihexadec-9-enoylglycerol + Diphosphate  (cytosol)
   Genes: TRUNC_070__k141_38121_28

23. Phosphatidylglycerol synthase (n-C16:1) (PGSA161), EC 2.7.8.5
   CDP-1,2-dihexadec-9-enoylglycerol + Glycerol 3-phosphate -> CMP + H+ + Phosphatidylglycerophosphate (dihexadec-9-enoyl, n-C16:1)  (cytosol)

24. Phosphatidylglycerol phosphate phosphatase (n-C16:1) (PGPP161), EC 3.1.3.27
   H2O + Phosphatidylglycerophosphate (dihexadec-9-enoyl, n-C16:1) -> Phosphatidylglycerol (dihexadec-9-enoyl, n-C16:1) + Phosphate  (cytosol)
   Genes: TRUNC_070__k141_20443_25

25. Phosphatidylserine syntase (n-C16:1) (PSSA161), EC 2.7.8.8
   CDP-1,2-dihexadec-9-enoylglycerol + L-Serine -> CMP + H+ + Phosphatidylserine (dihexadec-9-enoyl, n-C16:1)  (cytosol)
   Genes: TRUNC_070__k141_10972_24

26. Phosphatidylserine decarboxylase (n-C16:1) (PSD161), EC 4.1.1.65
   H+ + Phosphatidylserine (dihexadec-9-enoyl, n-C16:1) -> CO2 + Phosphatidylethanolamine (dihexadec-9enoyl, n-C16:1)  (cytosol)
   Genes: TRUNC_070__k141_10972_23

27. Diacylglycerol kinase (n-C14:0) (DAGK140)
   1,2-Diacyl-sn-glycerol (ditetradecanoyl, n-C14:0) + ATP -> ADP + H+ + 1,2-ditetradecanoyl-sn-glycerol 3-phosphate  (cytosol)

28. CDP-diacylglycerol synthetase (n-C14:0) (DASYN140), EC 2.7.7.41
   CTP + H+ + 1,2-ditetradecanoyl-sn-glycerol 3-phosphate -> CDP-1,2-ditetradecanoylglycerol + Diphosphate  (cytosol)
   Genes: TRUNC_070__k141_38121_28

29. Phosphatidylglycerol synthase (n-C14:0) (PGSA140)
   CDP-1,2-ditetradecanoylglycerol + Glycerol 3-phosphate -> CMP + H+ + Phosphatidylglycerophosphate (ditetradecanoyl, n-C14:0)  (cytosol)

30. Phosphatidylglycerol phosphate phosphatase (n-C14:0) (PGPP140)
   H2O + Phosphatidylglycerophosphate (ditetradecanoyl, n-C14:0) -> Phosphatidylglycerol (ditetradecanoyl, n-C14:0) + Phosphate  (cytosol)
   Genes: TRUNC_070__k141_20443_25

31. Diacylglycerol kinase (n-C16:0) (DAGK160), EC 2.7.1.107
   1,2-Diacyl-sn-glycerol (dihexadecanoyl, n-C16:0) + ATP -> ADP + H+ + 1,2-dihexadecanoyl-sn-glycerol 3-phosphate  (cytosol)

32. CDP-diacylglycerol synthetase (n-C16:0) (DASYN160), EC 2.7.7.41
   CTP + H+ + 1,2-dihexadecanoyl-sn-glycerol 3-phosphate -> CDP-1,2-dihexadecanoylglycerol + Diphosphate  (cytosol)
   Genes: TRUNC_070__k141_38121_28

33. Phosphatidylglycerol synthase (n-C16:0) (PGSA160), EC 2.7.8.5
   CDP-1,2-dihexadecanoylglycerol + Glycerol 3-phosphate -> CMP + H+ + Phosphatidylglycerophosphate (dihexadecanoyl, n-C16:0)  (cytosol)

34. Phosphatidylglycerol phosphate phosphatase (n-C16:0) (PGPP160), EC 3.1.3.27
   H2O + Phosphatidylglycerophosphate (dihexadecanoyl, n-C16:0) -> Phosphatidylglycerol (dihexadecanoyl, n-C16:0) + Phosphate  (cytosol)
   Genes: TRUNC_070__k141_20443_25

35. Diacylglycerol kinase (n-C18:0) (DAGK180)
   1,2-Diacyl-sn-glycerol (dioctadecanoyl, n-C18:0) + ATP -> ADP + H+ + 1,2-dioctadecanoyl-sn-glycerol 3-phosphate  (cytosol)

36. CDP-diacylglycerol synthetase (n-C18:0) (DASYN180), EC 2.7.7.41
   CTP + H+ + 1,2-dioctadecanoyl-sn-glycerol 3-phosphate -> CDP-1,2-dioctadecanoylglycerol + Diphosphate  (cytosol)
   Genes: TRUNC_070__k141_38121_28

37. Phosphatidylglycerol synthase (n-C18:0) (PGSA180), EC 2.7.8.5
   CDP-1,2-dioctadecanoylglycerol + Glycerol 3-phosphate -> CMP + H+ + Phosphatidylglycerophosphate (dioctadecanoyl, n-C18:0)  (cytosol)

38. Phosphatidylglycerol phosphate phosphatase (n-C18:0) (PGPP180), EC 3.1.3.27
   H2O + Phosphatidylglycerophosphate (dioctadecanoyl, n-C18:0) -> Phosphatidylglycerol (dioctadecanoyl, n-C18:0) + Phosphate  (cytosol)
   Genes: TRUNC_070__k141_20443_25

39. Diacylglycerol kinase (n-C18:1) (DAGK181)
   1,2-Diacyl-sn-glycerol (dioctadec-11-enoyl, n-C18:1) + ATP -> ADP + H+ + 1,2-dioctadec-11-enoyl-sn-glycerol 3-phosphate  (cytosol)

40. CDP-diacylglycerol synthetase (n-C18:1) (DASYN181), EC 2.7.7.41
   CTP + H+ + 1,2-dioctadec-11-enoyl-sn-glycerol 3-phosphate -> CDP-1,2-dioctadec-11-enoylglycerol + Diphosphate  (cytosol)
   Genes: TRUNC_070__k141_38121_28

41. Phosphatidylglycerol synthase (n-C18:1) (PGSA181), EC 2.7.8.5
   CDP-1,2-dioctadec-11-enoylglycerol + Glycerol 3-phosphate -> CMP + H+ + Phosphatidylglycerophosphate (dioctadec-11-enoyl, n-C18:1)  (cytosol)

42. Phosphatidylglycerol phosphate phosphatase (n-C18:1) (PGPP181), EC 3.1.3.27
   H2O + Phosphatidylglycerophosphate (dioctadec-11-enoyl, n-C18:1) -> Phosphatidylglycerol (dioctadec-11-enoyl, n-C18:1) + Phosphate  (cytosol)
   Genes: TRUNC_070__k141_20443_25

43. Lysophospholipase L2 (2-acylglycerophosphotidate, n-C12:0) (LPLIPAL2A120), EC 3.1.1.5
   2-dodecanoyl-sn-glycerol 3-phosphate + H2O -> Dodecanoate (n-C12:0) + Glycerol 3-phosphate + 2 H+  (cytosol)

44. Glycerol-3-phosphate acyltransferase (C12:0) (G3PAT120), EC 2.3.1.15
   Dodecanoyl-ACP (n-C12:0ACP) + Glycerol 3-phosphate -> 1-dodecanoyl-sn-glycerol 3-phosphate + Acyl carrier protein  (cytosol)
   Genes: TRUNC_070__k141_45374_19

45. Glycerol-3-phosphate acyltransferase (C14:1) (G3PAT141), EC 2.3.1.15
   Glycerol 3-phosphate + Cis-tetradec-7-enoyl-[acyl-carrier protein] (n-C14:1) -> 1-tetradec-7-enoyl-sn-glycerol 3-phosphate + Acyl carrier protein  (cytosol)
   Genes: TRUNC_070__k141_45374_19

46. Glycerol-3-phosphate acyltransferase (C16:1) (G3PAT161), EC 2.3.1.15
   Glycerol 3-phosphate + Cis-hexadec-9-enoyl-[acyl-carrier protein] (n-C16:1) -> 1-hexadec-9-enoyl-sn-glycerol 3-phosphate + Acyl carrier protein  (cytosol)
   Genes: TRUNC_070__k141_45374_19

47. Glycerol 3 phosphate dehydrogenase  NAD (G3PD1ir), EC 1.1.1.8, 1.1.1.94
   Dihydroxyacetone phosphate + H+ + Nicotinamide adenine dinucleotide - reduced <-> Glycerol 3-phosphate + Nicotinamide adenine dinucleotide  (cytosol)
   Genes: TRUNC_070__k141_42102_20

48. Glycerol 3 phosphate dehydrogenase  menaquinone 7 (G3PD4)
   Glycerol 3-phosphate + Menaquinone 7 -> Dihydroxyacetone phosphate + Menaquinol 7  (cytosol)
   Genes: TRUNC_070__k141_31077_28

49. Lysophospholipase L2 (2-acylglycerophosphotidate, n-C14:1) (LPLIPAL2A141), EC 3.1.1.5
   2-tetradec-7-enoyl-sn-glycerol 3-phosphate + H2O -> Glycerol 3-phosphate + 2 H+ + Tetradecenoate (n-C14:1)  (cytosol)

50. Lysophospholipase L2 (2-acylglycerophosphotidate, n-C16:1) (LPLIPAL2A161)
   2-hexadec-9-enoyl-sn-glycerol 3-phosphate + H2O -> Glycerol 3-phosphate + 2 H+ + Hexadecenoate (n-C16:1)  (cytosol)

51. Lysophospholipase L2 (2-acylglycerophosphoethanolamine, n-C12:0) (LPLIPAL2E120)
   2-Acyl-sn-glycero-3-phosphoethanolamine (n-C12:0) + H2O -> Dodecanoate (n-C12:0) + Sn-Glycero-3-phosphoethanolamine + H+  (cytosol)

52. Glycerophosphodiester phosphodiesterase (Glycerophosphoethanolamine) (GPDDA2), EC 3.1.4.2, 3.1.4.46
   Sn-Glycero-3-phosphoethanolamine + H2O -> Ethanolamine + Glycerol 3-phosphate + H+  (cytosol)
   Genes: TRUNC_070__k141_31077_27

53. Lysophospholipase L2 (2-acylglycerophosphoethanolamine, n-C14:1) (LPLIPAL2E141)
   2-Acyl-sn-glycero-3-phosphoethanolamine (n-C14:1) + H2O -> Sn-Glycero-3-phosphoethanolamine + H+ + Tetradecenoate (n-C14:1)  (cytosol)

54. Lysophospholipase L2 (2-acylglycerophosphoethanolamine, n-C16:1) (LPLIPAL2E161)
   2-Acyl-sn-glycero-3-phosphoethanolamine (n-C16:1) + H2O -> Sn-Glycero-3-phosphoethanolamine + H+ + Hexadecenoate (n-C16:1)  (cytosol)

55. Phosphatidylglycerol phosphate phosphatase (periplasm, n-C14:0) (PGPP120pp), EC 3.1.3.27
   H2O + Phosphatidylglycerophosphate (didodecanoyl, n-C12:0) -> Phosphatidylglycerol (didodecanoyl, n-C12:0) + Phosphate  (periplasm)
   Genes: TRUNC_070__k141_20443_25

56. Cardiolipin synthase (periplasmic, n-C12:0) (CLPNS120pp)
   2 Phosphatidylglycerol (didodecanoyl, n-C12:0) <-> Cardiolipin (tetradodecanoyl, n-C12:0) + Glycerol  (periplasm)
   Genes: TRUNC_070__k141_20443_106

57. Cardiolipin hydrolase (periplasm, n-C12:0) (CLPNH120pp)
   Cardiolipin (tetradodecanoyl, n-C12:0) + H2O -> H+ + 1,2-didodecanoyl-sn-glycerol 3-phosphate + Phosphatidylglycerol (didodecanoyl, n-C12:0)  (periplasm)

58. Phospholipase A1 (phosphatidate, n-C12:0) (periplasm) (PLIPA1A120pp), EC 3.1.1.32
   H2O + 1,2-didodecanoyl-sn-glycerol 3-phosphate -> 2-dodecanoyl-sn-glycerol 3-phosphate + Dodecanoate (n-C12:0)  (periplasm)

59. Cardiolipin synthase (periplasmic, n-C14:0) (CLPNS140pp)
   2 Phosphatidylglycerol (ditetradecanoyl, n-C14:0) <-> Cardiolipin (tetratetradecanoyl, n-C14:0) + Glycerol  (periplasm)
   Genes: TRUNC_070__k141_20443_106

60. Cardiolipin hydrolase (periplasm, n-C14:0) (CLPNH140pp)
   Cardiolipin (tetratetradecanoyl, n-C14:0) + H2O -> H+ + 1,2-ditetradecanoyl-sn-glycerol 3-phosphate + Phosphatidylglycerol (ditetradecanoyl, n-C14:0)  (periplasm)

61. Phosphatidate phosphatase (periplasmic, n-C14:0) (PAPA140pp)
   H2O + 1,2-ditetradecanoyl-sn-glycerol 3-phosphate -> 1,2-Diacyl-sn-glycerol (ditetradecanoyl, n-C14:0) + Phosphate  (periplasm)

62. Cardiolipin synthase (periplasmic, n-C14:1) (CLPNS141pp)
   2 Phosphatidylglycerol (ditetradec-7-enoyl, n-C14:1) <-> Cardiolipin (tetratetradec-7-enoyl, n-C14:1) + Glycerol  (periplasm)
   Genes: TRUNC_070__k141_20443_106

63. Cardiolipin hydrolase (periplasm, n-C14:1) (CLPNH141pp)
   Cardiolipin (tetratetradec-7-enoyl, n-C14:1) + H2O -> H+ + 1,2-ditetradec-7-enoyl-sn-glycerol 3-phosphate + Phosphatidylglycerol (ditetradec-7-enoyl, n-C14:1)  (periplasm)

64. Phospholipase A1 (phosphatidate, n-C14:1) (periplasm) (PLIPA1A141pp), EC 3.1.1.32
   H2O + 1,2-ditetradec-7-enoyl-sn-glycerol 3-phosphate -> 2-tetradec-7-enoyl-sn-glycerol 3-phosphate + Tetradecenoate (n-C14:1)  (periplasm)

65. Cardiolipin synthase (periplasmic, n-C16:0) (CLPNS160pp)
   2 Phosphatidylglycerol (dihexadecanoyl, n-C16:0) <-> Cardiolipin (tetrahexadecanoyl, n-C16:0) + Glycerol  (periplasm)
   Genes: TRUNC_070__k141_20443_106

66. Cardiolipin hydrolase (periplasm, n-C16:0) (CLPNH160pp)
   Cardiolipin (tetrahexadecanoyl, n-C16:0) + H2O -> H+ + 1,2-dihexadecanoyl-sn-glycerol 3-phosphate + Phosphatidylglycerol (dihexadecanoyl, n-C16:0)  (periplasm)

67. Phosphatidate phosphatase (periplasmic, n-C16:0) (PAPA160pp), EC 3.1.3.4
   H2O + 1,2-dihexadecanoyl-sn-glycerol 3-phosphate -> 1,2-Diacyl-sn-glycerol (dihexadecanoyl, n-C16:0) + Phosphate  (periplasm)

68. Cardiolipin synthase (periplasmic, n-C16:1) (CLPNS161pp)
   2 Phosphatidylglycerol (dihexadec-9-enoyl, n-C16:1) <-> Cardiolipin (tetrahexadec-9-enoyl, n-C16:1) + Glycerol  (periplasm)
   Genes: TRUNC_070__k141_20443_106

69. Cardiolipin hydrolase (periplasm, n-C16:1) (CLPNH161pp)
   Cardiolipin (tetrahexadec-9-enoyl, n-C16:1) + H2O -> H+ + 1,2-dihexadec-9-enoyl-sn-glycerol 3-phosphate + Phosphatidylglycerol (dihexadec-9-enoyl, n-C16:1)  (periplasm)

70. Phospholipase A1 (phosphatidate, n-C16:1) (periplasm) (PLIPA1A161pp)
   H2O + 1,2-dihexadec-9-enoyl-sn-glycerol 3-phosphate -> 2-hexadec-9-enoyl-sn-glycerol 3-phosphate + Hexadecenoate (n-C16:1)  (periplasm)

71. Cardiolipin synthase (periplasmic, n-C18:0) (CLPNS180pp)
   2 Phosphatidylglycerol (dioctadecanoyl, n-C18:0) <-> Cardiolipin (tetraoctadecanoyl, n-C18:0) + Glycerol  (periplasm)
   Genes: TRUNC_070__k141_20443_106

72. Cardiolipin hydrolase (periplasm, n-C18:0) (CLPNH180pp)
   Cardiolipin (tetraoctadecanoyl, n-C18:0) + H2O -> H+ + 1,2-dioctadecanoyl-sn-glycerol 3-phosphate + Phosphatidylglycerol (dioctadecanoyl, n-C18:0)  (periplasm)

73. Phosphatidate phosphatase (periplasmic, n-C18:0) (PAPA180pp)
   H2O + 1,2-dioctadecanoyl-sn-glycerol 3-phosphate -> 1,2-Diacyl-sn-glycerol (dioctadecanoyl, n-C18:0) + Phosphate  (periplasm)

74. Cardiolipin synthase (periplasmic, n-C18:1) (CLPNS181pp)
   2 Phosphatidylglycerol (dioctadec-11-enoyl, n-C18:1) <-> Cardiolipin (tetraoctadec-11-enoyl, n-C18:1) + Glycerol  (periplasm)
   Genes: TRUNC_070__k141_20443_106

75. Cardiolipin hydrolase (periplasm, n-C18:1) (CLPNH181pp)
   Cardiolipin (tetraoctadec-11-enoyl, n-C18:1) + H2O -> H+ + 1,2-dioctadec-11-enoyl-sn-glycerol 3-phosphate + Phosphatidylglycerol (dioctadec-11-enoyl, n-C18:1)  (periplasm)

76. Phosphatidate phosphatase (periplasmic, n-C18:1) (PAPA181pp)
   H2O + 1,2-dioctadec-11-enoyl-sn-glycerol 3-phosphate -> 1,2-Diacyl-sn-glycerol (dioctadec-11-enoyl, n-C18:1) + Phosphate  (periplasm)

77. Phosphatidylglycerol phosphate phosphatase (periplasm, n-C14:0) (PGPP140pp)
   H2O + Phosphatidylglycerophosphate (ditetradecanoyl, n-C14:0) -> Phosphatidylglycerol (ditetradecanoyl, n-C14:0) + Phosphate  (periplasm)
   Genes: TRUNC_070__k141_20443_25

78. Phosphatidylglycerol phosphate phosphatase (periplasm, n-C14:1) (PGPP141pp)
   H2O + Phosphatidylglycerophosphate (ditetradec-7-enoyl, n-C14:1) -> Phosphatidylglycerol (ditetradec-7-enoyl, n-C14:1) + Phosphate  (periplasm)
   Genes: TRUNC_070__k141_20443_25

79. Phosphatidylglycerol phosphate phosphatase (periplasm, n-C16:0) (PGPP160pp), EC 3.1.3.27
   H2O + Phosphatidylglycerophosphate (dihexadecanoyl, n-C16:0) -> Phosphatidylglycerol (dihexadecanoyl, n-C16:0) + Phosphate  (periplasm)
   Genes: TRUNC_070__k141_20443_25

80. Phosphatidylglycerol phosphate phosphatase (periplasm, n-C16:1) (PGPP161pp), EC 3.1.3.27
   H2O + Phosphatidylglycerophosphate (dihexadec-9-enoyl, n-C16:1) -> Phosphatidylglycerol (dihexadec-9-enoyl, n-C16:1) + Phosphate  (periplasm)
   Genes: TRUNC_070__k141_20443_25

81. Phosphatidylglycerol phosphate phosphatase (periplasm, n-C18:0) (PGPP180pp), EC 3.1.3.27
   H2O + Phosphatidylglycerophosphate (dioctadecanoyl, n-C18:0) -> Phosphatidylglycerol (dioctadecanoyl, n-C18:0) + Phosphate  (periplasm)
   Genes: TRUNC_070__k141_20443_25

82. Phosphatidylglycerol phosphate phosphatase (periplasm, n-C18:1) (PGPP181pp), EC 3.1.3.27
   H2O + Phosphatidylglycerophosphate (dioctadec-11-enoyl, n-C18:1) -> Phosphatidylglycerol (dioctadec-11-enoyl, n-C18:1) + Phosphate  (periplasm)
   Genes: TRUNC_070__k141_20443_25

83. Phospholipase A1 (phosphatidylethanolamine, n-C12:0) (periplasm) (PLIPA1E120pp)
   H2O + Phosphatidylethanolamine (didodecanoyl, n-C12:0) -> 2-Acyl-sn-glycero-3-phosphoethanolamine (n-C12:0) + Dodecanoate (n-C12:0) + H+  (periplasm)

84. Phospholipase A1 (phosphatidylethanolamine, n-C14:1) (periplasm) (PLIPA1E141pp)
   H2O + Phosphatidylethanolamine (ditetradec-7-enoyl, n-C14:1) -> 2-Acyl-sn-glycero-3-phosphoethanolamine (n-C14:1) + H+ + Tetradecenoate (n-C14:1)  (periplasm)

85. Phospholipase A1 (phosphatidylethanolamine, n-C16:1) (periplasm) (PLIPA1E161pp)
   H2O + Phosphatidylethanolamine (dihexadec-9enoyl, n-C16:1) -> 2-Acyl-sn-glycero-3-phosphoethanolamine (n-C16:1) + H+ + Hexadecenoate (n-C16:1)  (periplasm)

86. Phospholipase A1 (phosphatidylethanolamine, n-C18:0) (periplasm) (PLIPA1E180pp), EC 3.1.1.32
   H2O + Phosphatidylethanolamine (dioctadecanoyl, n-C18:0) -> 2-Acyl-sn-glycero-3-phosphoethanolamine (n-C18:0) + H+ + Octadecanoate (n-C18:0)  (periplasm)

87. Phospholipase A1 (phosphatidylethanolamine, n-C18:1) (periplasm) (PLIPA1E181pp)
   H2O + Phosphatidylethanolamine (dioctadec-11-enoyl, n-C18:1) -> 2-Acyl-sn-glycero-3-phosphoethanolamine (n-C18:1) + H+ + Octadecenoate (n-C18:1)  (periplasm)